Cardiolipin Biosynthesis CL(16:1(9Z)/18:1(9Z)/18:2(9Z,11Z)/16:1(9Z)) (SMP0210067)

Organism: Homo sapiens
Category: Metabolic

Description
Cardiolipin (CL) is an important component of the inner mitochondrial membrane where it constitutes about 20% of the total lipid composition. It is essential for the optimal function of numerous enzymes that are involved in mitochondrial energy metabolism (Wikipedia). Cardiolipin biosynthesis occurs mainly in the mitochondria, but there also exists an alternative synthesis route for CDP-diacylglycerol that takes place in the endoplasmic reticulum. This second route may supplement this pathway. All membrane-localized enzymes are coloured dark green in the image. First, dihydroxyacetone phosphate (or glycerone phosphate) from glycolysis is used by the cytosolic enzyme glycerol-3-phosphate dehydrogenase [NAD(+)] to synthesize sn-glycerol 3-phosphate. Second, the mitochondrial outer membrane enzyme glycerol-3-phosphate acyltransferase esterifies an acyl-group to the sn-1 position of sn-glycerol 3-phosphate to form 1-acyl-sn-glycerol 3-phosphate (lysophosphatidic acid or LPA). Third, the enzyme 1-acyl-sn-glycerol-3-phosphate acyltransferase converts LPA into phosphatidic acid (PA or 1,2-diacyl-sn-glycerol 3-phosphate) by esterifying an acyl-group to the sn-2 position of the glycerol backbone. PA is then transferred to the inner mitochondrial membrane to continue cardiolipin synthesis. Fourth, magnesium-dependent phosphatidate cytidylyltransferase catalyzes the conversion of PA into CDP-diacylglycerol. Fifth, CDP-diacylglycerol--glycerol-3-phosphate 3-phosphatidyltransferase synthesizes phosphatidylglycerophosphate (PGP). Sixth, phosphatidylglycerophosphatase and protein-tyrosine phosphatase dephosphorylates PGP to form phosphatidylglycerol (PG). Last, cardiolipin synthase catalyzes the synthesis of cardiolipin by transferring a phosphatidyl group from a second CDP-diacylglycerol to PG. It requires a divalent metal cation cofactor.

Reactions among these elements
1. Dihydroxyacetone phosphate + NADH => Glycerol 3-phosphate + NAD; catalysed by Glycerol-3-phosphate dehydrogenase [NAD(+)], cytoplasmic (GPD1)
2. LysoPA(16:1(9Z)/0:0) + Oleoyl-CoA => PA(16:1(9Z)/18:1(9Z)) + Coenzyme A; catalysed by 1-Acyl-sn-glycerol-3-phosphate acyltransferase epsilon (AGPAT5)
3. Cytidine triphosphate + PA(16:1(9Z)/18:1(9Z)) => Pyrophosphate + CDP-DG(16:1(9Z)/18:1(9Z)); catalysed by Phosphatidate cytidylyltransferase 2 (CDS2)
4. CDP-DG(16:1(9Z)/18:1(9Z)) + Glycerol 3-phosphate => PGP(16:1(9Z)/18:1(9Z)) + Cytidine monophosphate; catalysed by CDP-diacylglycerol--glycerol-3-phosphate 3-phosphatidyltransferase, mitochondrial (PGS1)

Proteins
Glycerol-3-phosphate dehydrogenase [NAD(+)], cytoplasmic (GPD1, P21695); 1-Acyl-sn-glycerol-3-phosphate acyltransferase epsilon (AGPAT5, Q9NUQ2); Phosphatidate cytidylyltransferase 2 (CDS2, O95674); CDP-diacylglycerol--glycerol-3-phosphate 3-phosphatidyltransferase, mitochondrial (PGS1, Q32NB8); Phosphatidylglycerophosphatase and protein-tyrosine phosphatase 1 (PTPMT1, Q8WUK0); Cardiolipin synthase (CRLS1, Q9UJA2)

Metabolites
CDP-DG(16:1(9Z)/18:1(9Z)); Cytidine monophosphate; Cytidine triphosphate; Dihydroxyacetone phosphate; Glycerol 3-phosphate; LysoPA(16:1(9Z)/0:0); NAD; NADH; Oleoyl-CoA; PA(16:1(9Z)/18:1(9Z)); PG(16:0/16:0); PGP(16:1(9Z)/18:1(9Z))

References
PMID 16678169, PMID 21173190, PMID 22409430, PMID 18238778, PMID 16460752, PMID 24549054, PMID 7772607, PMID 14702039, PMID 17974005